Starch and sucrose metabolism in Escherichia coli KTE120
Subsystem of AGORA2 Escherichia coli KTE120, a genome-scale metabolic model of Escherichia coli KTE120, version 2.01. It holds 27 reactions and 31 genes.

1. 1,4-beta-D-Glucan glucohydrolase, EC 3.2.1.21
   cellobiose + H2O -> 2 D-glucose  (cytosol)
   Genes: WP_000871504.1

2. beta-glucosidase (methyl-alpha-D-glucoside), EC 3.2.1.21
   H2O + alpha-Methyl-D-glucoside <-> D-glucose + methanol  (cytosol)
   Genes: WP_000871504.1

3. beta-glucosidase, EC 3.2.1.21
   H2O + beta-Methylglucoside <-> D-glucose + methanol  (cytosol)
   Genes: WP_000871504.1

4. Maltose phosphorylase, EC 2.4.1.8
   Maltose + phosphate <-> beta D-Glucose 1-phosphate + D-glucose  (cytosol)
   Genes: WII_RS07925 and WII_RS07925

5. alpha,alpha-Trehalose:orthophosphate beta-D-glucosyltransferase, EC 2.4.1.64
   phosphate + Trehalose <-> beta D-Glucose 1-phosphate + D-glucose  (cytosol)
   Genes: WII_RS07925 and WII_RS07925

6. Sucrose:sucrose 1F-beta-D-fructosyltransferase
   2 Sucrose <-> 1F-beta-D-Fructosylsucrose + D-glucose  (cytosol)
   Genes: WP_001307697.1 or WII_RS09725

7. beta-glucoside kinase, cellobiose kinase
   ATP + cellobiose -> 6-Phospho-beta-D-glucosyl-(1,4)-D-glucose + ADP + H+  (cytosol)
   Genes: WP_001116592.1 or WII_RS08865

8. glycogen synthase (ADPGlc), EC 2.4.1.21
   ADP alpha-D-glucoside(2-) -> ADP + Glycogen + H+  (cytosol)
   Genes: WII_RS19735

9. glycogen phosphorylase
   Glycogen + phosphate -> D-Glucose 1-phosphate  (cytosol)
   Genes: (WP_000081909.1 or WII_RS19800) or (WII_RS19740 or WP_000993449.1)

10. 3 phospho D glyceroyl phosphate alpha D glucose 1 phosphate 6 phosphotransferase
   3-Phospho-D-glyceroyl phosphate + D-Glucose 1-phosphate -> 3-Phospho-D-glycerate + Alpha-D-Glucose 1,6-bisphosphate  (cytosol)
   Genes: WII_RS17270

11. D Glucose 1 phosphate D glucose 1 phosphate 6 phosphotransferase irreversible
   2 D-Glucose 1-phosphate + H+ -> Alpha-D-Glucose 1,6-bisphosphate + D-glucose  (cytosol)
   Genes: WP_000037562.1

12. Maltodextrin phosphorylase (maltopentaose), EC 2.4.1.1
   maltopentaose + phosphate <-> D-Glucose 1-phosphate + Maltotetraose  (cytosol)
   Genes: WII_RS19800 or WP_000081909.1

13. Maltodextrin phosphorylase (maltohexaose), EC 2.4.1.1
   Maltohexaose + phosphate <-> D-Glucose 1-phosphate + maltopentaose  (cytosol)
   Genes: WP_000081909.1 or WII_RS19800

14. Maltodextrin phosphorylase (maltoheptaose), EC 2.4.1.1
   maltoheptaose + phosphate <-> D-Glucose 1-phosphate + Maltohexaose  (cytosol)
   Genes: WP_000081909.1 or WII_RS19800

15. Amylomaltase (maltohexaose), EC 2.4.1.25
   Maltose + Maltohexaose -> D-glucose + maltoheptaose  (cytosol)
   Genes: WII_RS19805

16. Amylomaltase (maltopentaose), EC 2.4.1.25
   Maltose + maltopentaose -> D-glucose + Maltohexaose  (cytosol)
   Genes: WII_RS19805

17. Amylomaltase (maltotetraose), EC 2.4.1.25
   Maltose + Maltotetraose -> D-glucose + maltopentaose  (cytosol)
   Genes: WII_RS19805

18. maltose-6-phosphate hydrolase, EC 3.2.1.122
   H2O + Maltose 6-phosphate -> D-Glucose 6-phosphate + D-glucose  (cytosol)

19. alpha,alpha-trehalose-phosphate synthase (UDP-forming), EC 2.4.1.15
   D-Glucose 6-phosphate + UDPglucose -> H+ + alpha,alpha-Trehalose 6-phosphate + UDP  (cytosol)
   Genes: WII_RS04265

20. trehalose-6-phosphate hydrolase, EC 3.2.1.93
   H2O + alpha,alpha-Trehalose 6-phosphate -> D-Glucose 6-phosphate + D-glucose  (cytosol)
   Genes: WII_RS15665

21. trehalose-phosphatase, EC 3.1.3.12
   H2O + alpha,alpha-Trehalose 6-phosphate -> phosphate + Trehalose  (cytosol)
   Genes: WII_RS04260

22. maltose trehalose isomerase, EC 5.4.99.16
   Trehalose <-> Maltose  (cytosol)
   Genes: WII_RS26480

23. Amylomaltase (maltotriose), EC 2.4.1.25
   Maltose + maltotriose -> D-glucose + Maltotetraose  (cytosol)
   Genes: WII_RS19805

24. Alpha-Glucosidase, EC 3.2.1.20
   H2O + Maltose -> 2 D-glucose  (cytosol)
   Genes: (WP_000695487.1 or WP_000380843.1) or WII_RS14660 or WII_RS10740

25. maltose O-acetyltransferase, EC 2.3.1.79
   Acetyl-CoA + Maltose <-> Acetyl-maltose + CoA  (cytosol)
   Genes: WII_RS14385 or WP_000102564.1

26. Alpha, Alpha-Trehalase, EC 3.2.1.28
   H2O + Trehalose -> 2 D-glucose  (cytosol)
   Genes: (WP_000841714.1 or WII_RS08530 or WP_000934216.1) or WII_RS19265 or (WII_RS05615 or WP_000945878.1)

27. UDPglucose Pyrophosphohydrolase, EC 3.6.1.45, 3.6.1.8, 3.6.1.9
   H2O + UDPglucose -> D-Glucose 1-phosphate + 2 H+ + UMP  (cytosol)
   Genes: WII_RS14280